Nitrogen metabolism in Blautia massiliensis (ex Durand et al. 2017)
Subsystem of 1737424.61 (emmamglass/ProbioticsAndWomensHealth), a genome-scale metabolic model of Blautia massiliensis (ex Durand et al. 2017). It holds 5 reactions and 22 genes.
The model file names no subsystems; reactions are grouped by the subsystem or pathway that their identifiers have in BiGG, VMH, KEGG or MetaCyc, so a group may be only a fragment of its pathway.
Identifiers like ehl:EHLA_0587 are KEGG genes, often of other species, which seem to stand in for this genome's matching genes.

- N2 + 16 H2O + 16 ATP + 8 Reducedferredoxin <=> H2 + 16 ADP + 16 Phosphate + 2 NH3 + 6 H+ + 8 Oxidizedferredoxin in the cytosol. reduced ferredoxin:dinitrogen oxidoreductase (ATP-hydrolysing) (EC 1.18.6.1), encoded by ehl:EHLA_0587 or mana:MAMMFC1_00271 or tjr:TherJR_0691 or dku:Desku_2205 or tnr:Thena_1514 or mdv:C5Q96_04625 or ccl:Clocl_2302 or csq:CSCA_0243 or cpat:CLPA_c33550 or blab:EYS05_10025 or blab:EYS05_10065.
- Ethylnitronate + FMNH2 + O2 + H+ <=> Nitrite + H2O + FMN + Acetaldehyde in the cytosol. ethylnitronate:oxygen 2-oxidoreductase (nitrite-forming) (EC 1.13.12.16), encoded by abut:Ami103574_14870 or rum:CK1_29260.
- 3 NADH + 4 H+ + Nitrite => NH4OH + H2O + 3 NAD in the cytosol. ammonium-hydroxide:NADP+ oxidoreductase (EC 1.7.1.4), encoded by dsy:DSY1991.
- Carbamate + ATP <=> ADP + Carbamoylphosphate in the cytosol. ATP:carbamate phosphotransferase (EC 2.7.2.2), encoded by ctc:CTC_01706 or rum:CK1_38980 or rum:CK1_38970 or rum:CK1_22800 or haxi:HAALTHF_04080n.
- Hydroxylamine + NADH + 2 H+ => H2O + NAD + NH3 in the cytosol. Hydroxylamine Reductase (Nadh) (EC 1.7.1.10, 1.7.99.1), encoded by mew:MSWAN_2151 or blab:EYS05_07370 or cle:Clole_1194.